Reactions with no subsystem in Dorea formicigenerans 4 6 53AFAA
Subsystem of AGORA2 Dorea formicigenerans 4 6 53AFAA, a genome-scale metabolic model of Dorea formicigenerans 4 6 53AFAA, version 2.01. It holds 16 reactions and 21 genes.

reaction | equation | compartment | EC | gene rule | PMID
ATP synthase (four protons for one ATP) | ADP [cytosol] + 4 H+ [extracellular space] + phosphate [cytosol] -> ATP [cytosol] + H2O [cytosol] + 3 H+ [cytosol] | several | 3.6.3.14 | HMPREF9457_RS03775 and unknown gene and HMPREF9457_RS03760 and unknown genes and HMPREF9457_RS03755 and unknown gene and HMPREF9457_RS03765 and HMPREF9457_RS03770 | -
cytochrome oxidase bd (ubiquinol-8: 2 protons) | 2 H+ [cytosol] + 0.5 O2 [cytosol] + Ubiquinol-8 [cytosol] -> H2O [cytosol] + 2 H+ [extracellular space] + Ubiquinone-8 [cytosol] | several | 1.10.3.14 | unknown gene and (HMPREF9457_RS16140 or HMPREF9457_RS15850 or HMPREF9457_RS18020 or HMPREF9457_RS11395) and unknown genes and (HMPREF9457_RS14975 or HMPREF9457_RS16135 or HMPREF9457_RS15855 or HMPREF9457_RS18015) and unknown gene | -
formate dehydrogenase (quinone-8: 2 protons) | Formate [cytosol] + 3 H+ [cytosol] + Ubiquinone-8 [cytosol] -> CO2 [cytosol] + 2 H+ [extracellular space] + Ubiquinol-8 [cytosol] | several | 1.1.5.6 | unknown genes and HMPREF9457_RS07520 | -
flavin reductase (NAD) | H+ + NADH + Riboflavin -> NAD+ + Reduced riboflavin | cytosol | 1.5.1.36, 1.5.1.41 | HMPREF9457_RS14860 | -
frdo | Reduced ferredoxin + NADP+ -> Oxidized ferredoxin + H+ + NADPH | cytosol | 1.18.1.2 | - | -
hydrogen:ferredoxin oxidoreductase | Reduced ferredoxin -> Oxidized ferredoxin + Hydrogen | cytosol | 1.12.7.2 | - | -
NADH dehydrogenase (ubiquinone-8 ) | H+ + NADH + Ubiquinone-8 -> NAD+ + Ubiquinol-8 | cytosol | 1.6.5.3 | WP_005339455.1 or NQ560_RS13625 [WP_005339454.1] | -
Nitrate reductase (Ubiquinol-8) | 2 H+ [cytosol] + Nitrate [cytosol] + Ubiquinol-8 [cytosol] -> H2O [cytosol] + 2 H+ [extracellular space] + Nitrite [cytosol] + Ubiquinone-8 [cytosol] | several | 1.7.99.4 | unknown genes and HMPREF9457_RS18675 and unknown gene | -
sn-glycerol 3-phosphate:quinone oxidoreductase | Glycerol 3-phosphate + Chinone <-> Dihydroxyacetone phosphate + Hydroquinone | cytosol | - | HMPREF9457_RS13755 or WP_005336732.1 | -
Dimethyl sulfoxide reductase (Menaquinol 8) | Dimethyl sulfoxide + Menaquinol 8 -> Dimethyl sulfide + H2O + Menaquinone 8 | cytosol | 1.8.5.3 | unknown gene and HMPREF9457_RS07515 and unknown gene | -
NADH dehydrogenase (menaquinone-8 & 0 protons) | H+ + Menaquinone 8 + NADH -> Menaquinol 8 + NAD+ | cytosol | 1.6.5.3 | NQ560_RS13625 [WP_005339454.1] or WP_005339455.1 | -
Trimethylamine N-oxide reductase (menaquinol 8) | H+ + Menaquinol 8 + Trimethylamine N-oxide -> H2O + Menaquinone 8 + trimethylamine | cytosol | 1.6.6.9 | unknown genes and HMPREF9457_RS07515 | -
bio1 | 0.0030965 10-Formyltetrahydrofolate + 0.0030965 2-Demethylmenaquinone 8 + 0.0030965 5-Methyltetrahydrofolate + 0.0030965 acyl carrier protein + 0.025011 Peptidoglycan polymer (n subunits) + 0.0030965 Adenosylcobalamin + 0.42793 L-alanine + 0.0030965 S-Adenosyl-L-methionine + 0.2467 L-arginine + 0.20083 L-asparagine + 0.20083 L-aspartate + 40.1102 ATP + 0.0030965 calcium(2+) + 0.0030965 Chloride + 0.010648 cardiolipin (tetraoctadecanoyl, n-C18:0) + 0.010648 cardiolipin (14-methyl-hexadecanoyl, anteiso-C17) + 0.010648 cardiolipin (15-methyl-hexadecanoyl, iso-C17) + 0.0030965 CoA + 0.0030965 Co2+ + 0.084104 CTP + 0.0030965 Cu2+ + 0.076147 L-cysteine + 0.019034 dATP + 0.01301 dCTP + 0.01301 dGTP + DNA replication + 0.019034 dTTP + 0.0030965 FAD + 0.0030965 Fe2+ + 0.0030965 Fe3+ + 0.21909 L-glutamine + 0.21909 L-glutamate + 0.50987 Glycine + 0.001806 glycerol teichoic acid (n=45), linked, unsubstituted + 0.001806 glycerol teichoic acid (n=45), linked, D-ala substituted + 0.001806 glycerol teichoic acid (n=45), linked, glucose substituted + 0.0030965 Reduced glutathione + 0.13541 GTP + 35.5403 H2O + 0.079264 L-histidine + 0.2418 L-isoleucine + 0.0030965 potassium + 0.37539 L-leucine + 0.28544 L-lysine + 0.1278 L-methionine + 0.0030965 magnesium + 0.0030965 Mn2+ + 0.0030965 Menaquinone 8 + 0.0030965 NAD+ + 0.0030965 NADP+ + 0.010648 phosphatidylethanolamine (dioctadecanoyl, n-C18:0) + 0.010648 Phosphatidylethanolamine (14-methyl-hexadecanoyl, anteiso-C17) + 0.010648 Phosphatidylethanolamine (15-methyl-hexadecanoyl, iso-C17) + 0.010648 Phosphatidylglycerol (dioctadecanoyl, n-C18:0) + 0.010648 Phosphatidylglycerol (14-methyl-hexadecanoyl, anteiso-C17) + 0.010648 Phosphatidylglycerol (15-methyl-hexadecanoyl, iso-C17) + 0.15452 L-phenylalanine + 0.0030965 Protoheme + 0.18435 L-proline + Protein biosynthesis + 0.0030965 Putrescine + 0.0030965 Pyridoxal 5-phosphate + 0.0030965 Ubiquinone-8 + 0.0030965 Riboflavin + RNA transcription + 0.17946 L-serine + 0.0030965 Siroheme + 0.0030965 sulfate + 0.0030965 Spermidine + 0.001885 minor teichoic acid (acetylgalactosamine glucose phosphate, n=30) + 0.0030965 5,6,7,8-Tetrahydrofolate + 0.0030965 Thiamine diphosphate + 0.21107 L-threonine + 0.047202 L-tryptophan + 0.12068 L-tyrosine + 0.025011 Undecaprenyl diphosphate + 0.090832 UTP + 0.35223 L-valine + 0.0030965 Zinc -> 0.025011 Peptidoglycan polymer (n-1 subunits) + 40 ADP + 0.0030965 apoprotein + Produced biomass + 0.0030965 Cobinamide + 0.0030965 5,6-Dimethylbenzimidazole + 40 H+ + 39.9969 phosphate + 0.48461 Diphosphate | cytosol | - | - | -
Dimethyl sulfoxide reductase (Demethylmenaquinol 8) | 2-Demethylmenaquinol 8 + Dimethyl sulfoxide -> 2-Demethylmenaquinone 8 + Dimethyl sulfide + H2O | cytosol | 1.8.5.3 | unknown gene and HMPREF9457_RS07515 and unknown gene | -
NADH dehydrogenase (demethylmenaquinone-8 & 0 protons) | 2-Demethylmenaquinone 8 + H+ + NADH -> 2-Demethylmenaquinol 8 + NAD+ | cytosol | 1.6.5.3 | NQ560_RS13625 [WP_005339454.1] or WP_005339455.1 | -
Trimethylamine N-oxide reductase (demethylmenaquinol 8) | 2-Demethylmenaquinol 8 + H+ + Trimethylamine N-oxide -> 2-Demethylmenaquinone 8 + H2O + trimethylamine | cytosol | 1.6.6.9 | unknown gene and HMPREF9457_RS07515 and unknown gene | -

Genes: HMPREF9457_RS03775, HMPREF9457_RS03760, HMPREF9457_RS03755, HMPREF9457_RS03765, HMPREF9457_RS03770, HMPREF9457_RS16140, HMPREF9457_RS15850, HMPREF9457_RS18020, HMPREF9457_RS11395, HMPREF9457_RS14975, HMPREF9457_RS16135, HMPREF9457_RS15855, HMPREF9457_RS18015, HMPREF9457_RS07515, HMPREF9457_RS07520, HMPREF9457_RS14860, NQ560_RS13625, WP_005339455.1, HMPREF9457_RS18675, HMPREF9457_RS13755, WP_005336732.1